Cardiolipin Biosynthesis CL(i-13:0/19:0/20:0/i-24:0) (SMP0245567)

Organism: Homo sapiens
Category: Metabolite Pathway / Metabolic

Description:
Cardiolipin (CL) is an important component of the inner mitochondrial membrane where it constitutes about 20% of the total lipid composition. It is essential for the optimal function of numerous enzymes that are involved in mitochondrial energy metabolism (Wikipedia). Cardiolipin biosynthesis occurs mainly in the mitochondria, but there also exists an alternative synthesis route for CDP-diacylglycerol that takes place in the endoplasmic reticulum. This second route may supplement this pathway. All membrane-localized enzymes are coloured dark green in the image. First, dihydroxyacetone phosphate (or glycerone phosphate) from glycolysis is used by the cytosolic enzyme glycerol-3-phosphate dehydrogenase [NAD(+)] to synthesize sn-glycerol 3-phosphate. Second, the mitochondrial outer membrane enzyme glycerol-3-phosphate acyltransferase esterifies an acyl-group to the sn-1 position of sn-glycerol 3-phosphate to form 1-acyl-sn-glycerol 3-phosphate (lysophosphatidic acid or LPA). Third, the enzyme 1-acyl-sn-glycerol-3-phosphate acyltransferase converts LPA into phosphatidic acid (PA or 1,2-diacyl-sn-glycerol 3-phosphate) by esterifying an acyl-group to the sn-2 position of the glycerol backbone. PA is then transferred to the inner mitochondrial membrane to continue cardiolipin synthesis. Fourth, magnesium-dependent phosphatidate cytidylyltransferase catalyzes the conversion of PA into CDP-diacylglycerol. Fifth, CDP-diacylglycerol--glycerol-3-phosphate 3-phosphatidyltransferase synthesizes phosphatidylglycerophosphate (PGP). Sixth, phosphatidylglycerophosphatase and protein-tyrosine phosphatase dephosphorylates PGP to form phosphatidylglycerol (PG). Last, cardiolipin synthase catalyzes the synthesis of cardiolipin by transferring a phosphatidyl group from a second CDP-diacylglycerol to PG. It requires a divalent metal cation cofactor.

Proteins:
Glycerol-3-phosphate dehydrogenase [NAD(+)], cytoplasmic (GPD1, P21695); 1-Acyl-sn-glycerol-3-phosphate acyltransferase epsilon (AGPAT5, Q9NUQ2); Phosphatidate cytidylyltransferase 2 (CDS2, O95674); CDP-diacylglycerol--glycerol-3-phosphate 3-phosphatidyltransferase, mitochondrial (PGS1, Q32NB8); Phosphatidylglycerophosphatase and protein-tyrosine phosphatase 1 (PTPMT1, Q8WUK0); Cardiolipin synthase (CRLS1, Q9UJA2); Glycerol-3-phosphate acyltransferase

Genes in the diagram:
GPAM

Metabolites:
Coenzyme A; Cytidine monophosphate; Cytidine triphosphate; Dihydroxyacetone phosphate; Glycerol 3-phosphate; Hydrogen Ion; Isotridecanoyl-CoA; LysoPA(i-13:0/0:0); NAD; NADH; Nonadecanoyl-CoA; PG(16:0/16:0); Phosphate; Pyrophosphate; Water

Reactions among these elements:
1. Dihydroxyacetone phosphate + NADH => Glycerol 3-phosphate + NAD; catalyst: Glycerol-3-phosphate dehydrogenase [NAD(+)], cytoplasmic (GPD1)
2. Isotridecanoyl-CoA + Glycerol 3-phosphate => Coenzyme A + LysoPA(i-13:0/0:0); catalyst: Glycerol-3-phosphate acyltransferase (GPAM)

References:
PMID 16678169, PMID 21173190, PMID 22409430, PMID 18238778, PMID 16460752, PMID 24549054, PMID 7772607, PMID 14702039, PMID 17974005